One subsystem of task4_part1 (Omid-SH/COBRA-toolbox), a genome-scale metabolic model of an organism or community that the file does not name: 4 reactions.
The model file names no subsystems; reactions are grouped by the subsystem or pathway that their identifiers have in BiGG, VMH, KEGG or MetaCyc, so a group may be only a fragment of its pathway.

reaction | equation | compartment | EC | gene rule | PMID
Glyoxalate carboligase | 2 Glyoxylate + H+ → 2-Hydroxy-3-oxopropanoate + CO2 | cytosol | 4.1.1.47 | - | -
Glycerate kinase | ATP C10H12N5O13P3 + (R)-Glycerate → 3-Phospho-D-glycerate + ADP C10H12N5O10P2 + H+ | cytosol | 2.7.1.31 | - | -
Glycolate dehydrogenase (NAD) | Glyoxylate + H+ + NADH → Glycolate C2H3O3 + NAD+ | cytosol | 1.1.1.26, 1.1.1.29, 1.1.1.79 | - | -
Glycolate dehydrogenase (NADP) | Glyoxylate + H+ + NADPH → Glycolate C2H3O3 + NADP+ | cytosol | 1.1.1.79 | - | -

Subsystem: Glyoxylate Metabolism